# Nucleotide excision repair - Variovorax sp. EBFNA2
KEGG pathway vae03420
Organism: Variovorax sp. EBFNA2 (Prokaryotes > Bacteria > Betaproteobacteria > Variovorax)
Genes are placed on KEGG's reference pathway by orthology. The organism may not use every step.
Only part of this genome's gene assignments is listed here.
Class: Genetic Information Processing > Replication and repair

Genes:
* ligA (RZE79_15505): DNA ligase (NAD+) [K01972; EC 6.5.1.2]
* polA (RZE79_08695): DNA polymerase I [K02335; EC 2.7.7.7]
* RZE79_08665: 3'-5' exonuclease [K03657; EC 5.6.2.4]
* uvrA (RZE79_02115): excinuclease ABC subunit A [K03701]
* uvrA (RZE79_27115): excinuclease ABC subunit A [K03701]
* uvrB (RZE79_18910): excinuclease ABC subunit B [K03702]
* uvrC (RZE79_10600): excinuclease ABC subunit C [K03703]
* mfd (RZE79_14160): transcription-repair coupling factor (superfamily II helicase) [K03723; EC 5.6.2.4]
